# Nucleotide metabolism - Ruegeria sp. TM1040
KEGG pathway sit01232
Organism: Ruegeria sp. TM1040 (Prokaryotes > Bacteria > Alphaproteobacteria > Ruegeria)
Projected from a reference pathway through KEGG orthologs, so not all of it need apply to this organism.
Class: Pathway map

Deoxyribonucleotide biosynthesis, ADP/GDP/CDP/UDP => dATP/dGTP/dCTP/dUTP (module M00053, complete in this genome):
(1) ADP => dADP. dADP + Thioredoxin disulfide + H2O <=> Thioredoxin + ADP (R02017, EC 1.17.4.1). Catalysed by ribonucleoside-diphosphate reductase alpha chain: TM1040_0519, TM1040_1151; ribonucleoside-diphosphate reductase beta chain: TM1040_0518.
(2) dADP <=> dATP. ATP + dADP <=> ADP + dATP (R01137, EC 2.7.4.6). Catalysed by nucleoside-diphosphate kinase: TM1040_0957.
(3) New starting compound: GDP => dGDP. dGDP + Thioredoxin disulfide + H2O <=> GDP + Thioredoxin (R02019, EC 1.17.4.1). Catalysed by ribonucleoside-diphosphate reductase alpha chain: TM1040_0519, TM1040_1151; ribonucleoside-diphosphate reductase beta chain: TM1040_0518.
(4) dGDP <=> dGTP. ATP + dGDP <=> ADP + dGTP (R01857, EC 2.7.4.6). Catalysed by nucleoside-diphosphate kinase: TM1040_0957.
(5) New starting compound: CDP => dCDP. dCDP + Thioredoxin disulfide + H2O <=> Thioredoxin + CDP (R02024, EC 1.17.4.1). Catalysed by ribonucleoside-diphosphate reductase alpha chain: TM1040_0519, TM1040_1151; ribonucleoside-diphosphate reductase beta chain: TM1040_0518.
(6) dCDP <=> dCTP. ATP + dCDP <=> ADP + dCTP (R02326, EC 2.7.4.6). Catalysed by nucleoside-diphosphate kinase: TM1040_0957.
(7) New starting compound: UDP <=> dUDP. dUDP + Thioredoxin disulfide + H2O <=> Thioredoxin + UDP (R02018, EC 1.17.4.1). Catalysed by ribonucleoside-diphosphate reductase alpha chain: TM1040_0519, TM1040_1151; ribonucleoside-diphosphate reductase beta chain: TM1040_0518.
(8) dUDP <=> dUTP. ATP + dUDP <=> ADP + dUTP (R02331, EC 2.7.4.6). Catalysed by nucleoside-diphosphate kinase: TM1040_0957.

Pyrimidine deoxyribonucleotide biosynthesis, UDP => dTTP (module M00938, complete in this genome):
(1) UDP <=> dUDP. Reaction R02018 (TM1040_0519, TM1040_1151, TM1040_0518), as in step 7 of module M00053.
(2) dUDP <=> dUTP. Reaction R02331 (TM1040_0957), as in step 8 of module M00053.
(3) dUTP => dUMP. dUTP + H2O <=> dUMP + Diphosphate (R02100, EC 3.6.1.23). Catalysed by dUTP diphosphatase: TM1040_0461.
(4) dUMP => dTMP. dUMP + 5,10-Methylenetetrahydrofolate <=> Dihydrofolate + dTMP (R02101, EC 2.1.1.45). Catalysed by thymidylate synthase: TM1040_1729.
(5) dTMP => dTDP. ATP + dTMP <=> ADP + dTDP (R02094, EC 2.7.4.9). Catalysed by dTMP kinase: TM1040_3591.
(6) dTDP <=> dTTP. ATP + dTDP <=> ADP + dTTP (R02093, EC 2.7.4.6). Catalysed by nucleoside-diphosphate kinase: TM1040_0957.

Guanine ribonucleotide biosynthesis, IMP => GDP,GTP (module M00050, complete in this genome):
(1) IMP => Xanthosine 5'-phosphate. IMP + NAD+ + H2O <=> Xanthosine 5'-phosphate + NADH + H+ (R01130, EC 1.1.1.205). Catalysed by IMP dehydrogenase: TM1040_1224.
(2) Xanthosine 5'-phosphate => GMP. ATP + Xanthosine 5'-phosphate + Ammonia <=> AMP + Diphosphate + GMP (R01230, EC 6.3.5.2). Catalysed by GMP synthase (glutamine-hydrolysing): TM1040_1375, TM1040_3054. Alternatively: ATP + Xanthosine 5'-phosphate + L-Glutamine + H2O <=> AMP + Diphosphate + GMP + L-Glutamate (R01231, EC 6.3.5.2). Catalysed by GMP synthase (glutamine-hydrolysing): TM1040_1375, TM1040_3054.
(3) GMP <=> GDP. ATP + GMP <=> ADP + GDP (R00332, EC 2.7.4.8). Catalysed by guanylate kinase: TM1040_1266.
(4) GDP <=> GTP. ATP + GDP <=> ADP + GTP (R00330, EC 2.7.4.6). Catalysed by nucleoside-diphosphate kinase: TM1040_0957.

Pyrimidine ribonucleotide biosynthesis, UMP => UDP/UTP,CDP/CTP (module M00052, complete in this genome):
(1) UMP <=> UDP. ATP + UMP <=> ADP + UDP (R00158, EC 2.7.4.22). Catalysed by uridylate kinase: TM1040_1414.
(2) UDP <=> UTP. ATP + UDP <=> ADP + UTP (R00156, EC 2.7.4.6). Catalysed by nucleoside-diphosphate kinase: TM1040_0957.
(3) UTP => CTP. ATP + UTP + Ammonia <=> ADP + Orthophosphate + CTP (R00571, EC 6.3.4.2). Catalysed by CTP synthase: TM1040_1973. Alternatively: ATP + UTP + L-Glutamine + H2O <=> ADP + Orthophosphate + CTP + L-Glutamate (R00573, EC 6.3.4.2). Catalysed by CTP synthase: TM1040_1973.
(4) CTP <=> CDP. ATP + CDP <=> ADP + CTP (R00570, EC 2.7.4.6). Catalysed by nucleoside-diphosphate kinase: TM1040_0957.

Adenine ribonucleotide degradation, AMP => Urate (module M00958, complete in this genome):
(1) AMP => IMP. Reaction R00181. No gene is listed for this step.
(2) IMP => Inosine. IMP + H2O <=> Inosine + Orthophosphate (R01126, EC 3.1.3.5). Catalysed by 5'/3'-nucleotidase: TM1040_1791; 5'-nucleotidase / UDP-sugar diphosphatase: TM1040_1548.
(3) From the substrate of step 1: AMP => Adenosine. AMP + H2O <=> Adenosine + Orthophosphate (R00183, EC 3.1.3.5). Catalysed by 5'/3'-nucleotidase: TM1040_1791; 5'-nucleotidase / UDP-sugar diphosphatase: TM1040_1548.
(4) Adenosine => Inosine. Adenosine + H2O <=> Inosine + Ammonia (R01560, EC 3.5.4.4). Catalysed by purine-nucleoside/S-methyl-5'-thioadenosine phosphorylase / adenosine deaminase: TM1040_0618.
(5) Inosine <=> Hypoxanthine. Inosine + Orthophosphate <=> Hypoxanthine + alpha-D-Ribose 1-phosphate (R01863, EC 2.4.2.1). Catalysed by purine-nucleoside phosphorylase: TM1040_3108; purine-nucleoside/S-methyl-5'-thioadenosine phosphorylase / adenosine deaminase: TM1040_0618.
(6) Hypoxanthine => Xanthine. Hypoxanthine + NAD+ + H2O <=> Xanthine + NADH + H+ (R01768, EC 1.17.1.4). Catalysed by xanthine dehydrogenase small subunit: TM1040_0499, TM1040_2704; xanthine dehydrogenase large subunit: TM1040_0498, TM1040_2705.
(7) Xanthine => Urate. Xanthine + NAD+ + H2O <=> Urate + NADH + H+ (R02103, EC 1.17.1.4). Catalysed by xanthine dehydrogenase small subunit: TM1040_0499, TM1040_2704; xanthine dehydrogenase large subunit: TM1040_0498, TM1040_2705.

Adenine ribonucleotide biosynthesis, IMP => ADP,ATP (module M00049, complete in this genome):
(1) IMP => N6-(1,2-Dicarboxyethyl)-AMP. GTP + IMP + L-Aspartate <=> GDP + Orthophosphate + N6-(1,2-Dicarboxyethyl)-AMP (R01135, EC 6.3.4.4). Catalysed by adenylosuccinate synthase: purA (TM1040_1969).
(2) N6-(1,2-Dicarboxyethyl)-AMP => AMP. N6-(1,2-Dicarboxyethyl)-AMP <=> Fumarate + AMP (R01083, EC 4.3.2.2). Catalysed by adenylosuccinate lyase: TM1040_1011.
(3) AMP <=> ADP. ATP + AMP <=> 2 ADP (R00127, EC 2.7.4.3). Catalysed by adenylate kinase: TM1040_0276, TM1040_1490.
(4) ADP <=> ATP. ATP + NDP <=> ADP + Nucleoside triphosphate (R00331, EC 2.7.4.6). Catalysed by nucleoside-diphosphate kinase: TM1040_0957.

Guanine ribonucleotide degradation, GMP => Urate (module M00959, complete in this genome):
(1) GMP => Guanosine. GMP + H2O <=> Guanosine + Orthophosphate (R01227, EC 3.1.3.5). Catalysed by 5'/3'-nucleotidase: TM1040_1791; 5'-nucleotidase / UDP-sugar diphosphatase: TM1040_1548.
(2) Guanosine <=> Guanine. Guanosine + Orthophosphate <=> Guanine + alpha-D-Ribose 1-phosphate (R02147, EC 2.4.2.1). Catalysed by purine-nucleoside phosphorylase: TM1040_3108; purine-nucleoside/S-methyl-5'-thioadenosine phosphorylase / adenosine deaminase: TM1040_0618.
(3) Guanine => Xanthine. Guanine + H2O <=> Xanthine + Ammonia (R01676, EC 3.5.4.3). Catalysed by guanine deaminase: TM1040_1905, TM1040_3479.
(4) Xanthine => Urate. Reaction R02103 (TM1040_0499, TM1040_2704, TM1040_0498, TM1040_2705), as in step 7 of module M00958.

Further reactions:
  AMP => Adenine. AMP + H2O <=> Adenine + D-Ribose 5-phosphate (R00182, EC 3.2.2.4). Catalysed by AMP nucleosidase: TM1040_2800.
  Adenine <=> AMP. AMP + Diphosphate <=> Adenine + 5-Phospho-alpha-D-ribose 1-diphosphate (R00190, EC 2.4.2.7). Catalysed by adenine phosphoribosyltransferase: TM1040_2325.
  Adenine => Hypoxanthine. Adenine + H2O <=> Hypoxanthine + Ammonia (R01244, EC 3.5.4.2). Catalysed by adenine deaminase: TM1040_2799.
  Hypoxanthine => IMP. IMP + Diphosphate <=> Hypoxanthine + 5-Phospho-alpha-D-ribose 1-diphosphate (R01132, EC 2.4.2.8). Catalysed by hypoxanthine phosphoribosyltransferase: TM1040_1368.
  dGTP => Deoxyguanosine. dGTP + H2O <=> Deoxyguanosine + Triphosphate (R01856, EC 3.1.5.1). Catalysed by dGTPase: TM1040_0145, TM1040_0902.
  dGMP => Deoxyguanosine. dGMP + H2O <=> Deoxyguanosine + Orthophosphate (R01968, EC 3.1.3.5, 3.1.3.89). Catalysed by 5'/3'-nucleotidase: TM1040_1791; 5'-nucleotidase: TM1040_2836; 5'-nucleotidase / UDP-sugar diphosphatase: TM1040_1548.
  Deoxyguanosine <=> Guanine. Deoxyguanosine + Orthophosphate <=> Guanine + 2-Deoxy-D-ribose 1-phosphate (R01969, EC 2.4.2.1). Catalysed by purine-nucleoside phosphorylase: TM1040_3108.
  Guanine => GMP. GMP + Diphosphate <=> Guanine + 5-Phospho-alpha-D-ribose 1-diphosphate (R01229, EC 2.4.2.22, 2.4.2.8). Catalysed by hypoxanthine phosphoribosyltransferase: TM1040_1368; xanthine phosphoribosyltransferase: TM1040_1146.
  dGMP <=> dGDP. ATP + dGMP <=> ADP + dGDP (R02090, EC 2.7.4.8). Catalysed by guanylate kinase: TM1040_1266.
  Cytosine => Uracil. Cytosine + H2O <=> Uracil + Ammonia (R00974, EC 3.5.4.1). Catalysed by cytosine/creatinine deaminase: TM1040_3052.
  Uracil => UMP. UMP + Diphosphate <=> Uracil + 5-Phospho-alpha-D-ribose 1-diphosphate (R00966, EC 2.4.2.9). Catalysed by uracil phosphoribosyltransferase: TM1040_1569.
  UMP => Uridine. UMP + H2O <=> Uridine + Orthophosphate (R00963, EC 3.1.3.5). Catalysed by 5'/3'-nucleotidase: TM1040_1791; 5'-nucleotidase / UDP-sugar diphosphatase: TM1040_1548.
  CMP => Cytidine. CMP + H2O <=> Cytidine + Orthophosphate (R00511, EC 3.1.3.5). Catalysed by 5'/3'-nucleotidase: TM1040_1791; 5'-nucleotidase / UDP-sugar diphosphatase: TM1040_1548.
  CMP <=> CDP. ATP + CMP <=> ADP + CDP (R00512, EC 2.7.4.25). Catalysed by CMP/dCMP kinase: TM1040_0197.
  Cytidine => Uridine. Cytidine + H2O <=> Uridine + Ammonia (R01878, EC 3.5.4.5). Catalysed by cytidine deaminase: TM1040_1572.
  dUMP => dUDP. ATP + dUMP <=> ADP + dUDP (R02098, EC 2.7.4.9). Catalysed by dTMP kinase: TM1040_3591.
  dUMP => Deoxyuridine. dUMP + H2O <=> Deoxyuridine + Orthophosphate (R02102, EC 3.1.3.5, 3.1.3.89). Catalysed by 5'/3'-nucleotidase: TM1040_1791; 5'-nucleotidase: TM1040_2836; 5'-nucleotidase / UDP-sugar diphosphatase: TM1040_1548.
  Deoxyuridine => dUMP. ATP + Deoxyuridine <=> ADP + dUMP (R02099, EC 2.7.1.21). Catalysed by thymidine kinase: TM1040_0626.
  dCMP => Deoxycytidine. dCMP + H2O <=> Deoxycytidine + Orthophosphate (R01664, EC 3.1.3.5, 3.1.3.89). Catalysed by 5'/3'-nucleotidase: TM1040_1791; 5'-nucleotidase: TM1040_2836; 5'-nucleotidase / UDP-sugar diphosphatase: TM1040_1548.
  dCMP <=> dCDP. ATP + dCMP <=> ADP + dCDP (R01665, EC 2.7.4.25). Catalysed by CMP/dCMP kinase: TM1040_0197.
  Deoxycytidine => Deoxyuridine. Deoxycytidine + H2O <=> Deoxyuridine + Ammonia (R02485, EC 3.5.4.5). Catalysed by cytidine deaminase: TM1040_1572.
  dCTP => dUTP. dCTP + H2O <=> dUTP + Ammonia (R02325, EC 3.5.4.13). Catalysed by dCTP deaminase: TM1040_0911.
  dTMP => Thymidine. dTMP + H2O <=> Thymidine + Orthophosphate (R01569, EC 3.1.3.5, 3.1.3.89). Catalysed by 5'/3'-nucleotidase: TM1040_1791; 5'-nucleotidase: TM1040_2836; 5'-nucleotidase / UDP-sugar diphosphatase: TM1040_1548.
  Thymidine => dTMP. ATP + Thymidine <=> ADP + dTMP (R01567, EC 2.7.1.21). Catalysed by thymidine kinase: TM1040_0626.
  Thymidine <=> Thymine. Thymidine + Orthophosphate <=> Thymine + 2-Deoxy-D-ribose 1-phosphate (R01570, EC 2.4.2.4). Catalysed by thymidine phosphorylase: TM1040_1571.
  dTTP => dTMP. dTTP + H2O <=> dTMP + Diphosphate (R11323, EC 3.6.1.9, 3.6.1.-). Catalysed by nucleoside triphosphate diphosphatase: TM1040_0936; nucleoside triphosphate pyrophosphatase: TM1040_2861, TM1040_3556.
  Adenosine <=> Adenine. Adenosine + Orthophosphate <=> Adenine + alpha-D-Ribose 1-phosphate (R01561, EC 2.4.2.1). Catalysed by purine-nucleoside phosphorylase: TM1040_3108; purine-nucleoside/S-methyl-5'-thioadenosine phosphorylase / adenosine deaminase: TM1040_0618.
  Xanthine => Xanthosine 5'-phosphate. Xanthosine 5'-phosphate + Diphosphate <=> Xanthine + 5-Phospho-alpha-D-ribose 1-diphosphate (R02142, EC 2.4.2.22, 2.4.2.8). Catalysed by hypoxanthine phosphoribosyltransferase: TM1040_1368; xanthine phosphoribosyltransferase: TM1040_1146.
  Xanthosine 5'-phosphate => Xanthosine. Xanthosine 5'-phosphate + H2O <=> Xanthosine + Orthophosphate (R02719, EC 3.1.3.5). Catalysed by 5'/3'-nucleotidase: TM1040_1791; 5'-nucleotidase / UDP-sugar diphosphatase: TM1040_1548.
  Xanthosine <=> Xanthine. Xanthosine + Orthophosphate <=> Xanthine + alpha-D-Ribose 1-phosphate (R02297, EC 2.4.2.1). Catalysed by purine-nucleoside phosphorylase: TM1040_3108.
  ATP => AMP. ATP + H2O <=> AMP + Diphosphate (R00087, EC 3.6.1.9). Catalysed by nucleoside triphosphate diphosphatase: TM1040_0936.
  GTP => GMP. GTP + H2O <=> GMP + Diphosphate (R00426, EC 3.6.1.9). Catalysed by nucleoside triphosphate diphosphatase: TM1040_0936.
  UTP => UMP. UTP + H2O <=> UMP + Diphosphate (R00662, EC 3.6.1.9, 3.6.1.-). Catalysed by nucleoside triphosphate diphosphatase: TM1040_0936; nucleoside triphosphate pyrophosphatase: TM1040_2861, TM1040_3556.
  CTP => CMP. CTP + H2O <=> CMP + Diphosphate (R00515, EC 3.6.1.9, 3.6.1.-). Catalysed by nucleoside triphosphate diphosphatase: TM1040_0936; nucleoside triphosphate pyrophosphatase: TM1040_2861, TM1040_3556.
  XTP => Xanthosine 5'-phosphate. XTP + H2O <=> Xanthosine 5'-phosphate + Diphosphate (R02720, EC 3.6.1.66). Catalysed by XTP/dITP diphosphohydrolase: TM1040_2871.
  dIDP <=> dITP. ATP + dIDP <=> ADP + dITP (R03530, EC 2.7.4.6). Catalysed by nucleoside-diphosphate kinase: TM1040_0957.
  dITP => 2'-Deoxyinosine 5'-phosphate. dITP + H2O <=> 2'-Deoxyinosine 5'-phosphate + Diphosphate (R03531, EC 3.6.1.66). Catalysed by XTP/dITP diphosphohydrolase: TM1040_2871.
  2'-Deoxyinosine 5'-phosphate => Deoxyinosine. 2'-Deoxyinosine 5'-phosphate + H2O <=> Deoxyinosine + Orthophosphate (R12958, EC 3.1.3.5, 3.1.3.89). Catalysed by 5'/3'-nucleotidase: TM1040_1791; 5'-nucleotidase: TM1040_2836; 5'-nucleotidase / UDP-sugar diphosphatase: TM1040_1548.
  Deoxyinosine <=> Hypoxanthine. Deoxyinosine + Orthophosphate <=> Hypoxanthine + 2-Deoxy-D-ribose 1-phosphate (R02748, EC 2.4.2.1). Catalysed by purine-nucleoside phosphorylase: TM1040_3108.
  IDP <=> ITP. ATP + IDP <=> ADP + ITP (R00722, EC 2.7.4.6). Catalysed by nucleoside-diphosphate kinase: TM1040_0957.
  dAMP <=> dADP. ATP + dAMP <=> ADP + dADP (R01547, EC 2.7.4.3). Catalysed by adenylate kinase: TM1040_0276, TM1040_1490.
  dAMP => Deoxyadenosine. dAMP + H2O <=> Deoxyadenosine + Orthophosphate (R02088, EC 3.1.3.5, 3.1.3.89). Catalysed by 5'/3'-nucleotidase: TM1040_1791; 5'-nucleotidase: TM1040_2836; 5'-nucleotidase / UDP-sugar diphosphatase: TM1040_1548.
  Deoxyadenosine <=> Adenine. Deoxyadenosine + Orthophosphate <=> Adenine + 2-Deoxy-D-ribose 1-phosphate (R02557, EC 2.4.2.1). Catalysed by purine-nucleoside phosphorylase: TM1040_3108.

Modules complete in this genome:
  Adenine ribonucleotide biosynthesis, IMP => ADP,ATP (M00049)
  Guanine ribonucleotide biosynthesis, IMP => GDP,GTP (M00050)
  Pyrimidine ribonucleotide biosynthesis, UMP => UDP/UTP,CDP/CTP (M00052)
  Deoxyribonucleotide biosynthesis, ADP/GDP/CDP/UDP => dATP/dGTP/dCTP/dUTP (M00053)
  Pyrimidine deoxyribonucleotide biosynthesis, UDP => dTTP (M00938)
  Guanine ribonucleotide degradation, GMP => Urate (M00959)
  Adenine ribonucleotide degradation, AMP => Urate (M00958)
